Fatty Acid Degradation in Leptospira interrogans serovar Copenhageni str. Fiocruz L1-130
Subsystem of 267671.5 (emmamglass/PATHGENN), a genome-scale metabolic model of Leptospira interrogans serovar Copenhageni str. Fiocruz L1-130. It holds 9 reactions and 31 genes.
The model file names no subsystems; reactions are grouped by the subsystem or pathway that their identifiers have in BiGG, VMH, KEGG or MetaCyc, so a group may be only a fragment of its pathway.
The model names genes by KEGG entries, such as tpe:Tpen_1516. These are probably homologs, not this organism's own genes.

1. primary_alcohol:NAD+ oxidoreductase, EC 1.1.1.1, 1.1.1.71
   1-Alcohol + NAD <-> RCHO + NADH + H+  (cytosol)
   Genes: tpe:Tpen_1516 or ipo:Ilyop_0062 or lil:LA_3354 or lic:LIC_11357 or lic:LIC_11586 or lil:LA_0325 or bxe:Bxe_C1266

2. Aldehyde:NAD+ oxidoreductase, EC 1.2.1.3, 1.2.1.5
   H2O + NAD + RCHO <-> Fatty acid + NADH + 2 H+  (cytosol)
   Genes: lic:LIC_12761 or sld:T261_0279

3. Acetyl-Coa C-Acyltransferase, Putative / 3-Ketoacyl-Coa Thiolase, Putative, EC 2.3.1.9
   2 Acetyl-CoA <-> CoA + Acetoacetyl-CoA  (cytosol)
   Genes: lil:LA_4139 or lil:LA_0457 or lil:LA_3135 or lil:LA_0828

4. Long-Chain-3-Hydroxyacyl-Coa Dehydrogenase, EC 1.1.1.211, 1.1.1.35
   NAD + (S)-3-Hydroxybutyryl-CoA <-> NADH + H+ + Acetoacetyl-CoA  (cytosol)
   Genes: vcp:H9L18_12175

5. Butanoyl-CoA:oxygen 2-oxidoreductase, EC 1.3.3.6, 1.3.8.1, 1.3.99.-
   FAD + Butyryl-CoA <-> Crotonyl-CoA + FADH2  (cytosol)
   Genes: lic:LIC_11350 or sfla:SPHFLASMR4Y_01522 or fnu:FN1424 or lkm:EFP84_03675 or lkm:EFP84_15395 or lic:LIC_12551 or lil:LA_3363 or bsed:DN745_03645 or lil:LA_1930 or lic:LIC_13281 or lil:LA_3627 or laj:A0128_11770

6. Probable Enoyl-Coa Hydratase/Isomerase, EC 4.2.1.-, 4.2.1.17, 4.2.1.55
   Crotonyl-CoA + H2O <-> (S)-3-Hydroxybutyryl-CoA  (cytosol)
   Genes: lil:LA_1032 or lic:LIC_12495 or lis:LIL_10573 or lie:LIF_A1847 or lie:LIF_A2699

7. Lauroyl-CoA:(acceptor) 2,3-oxidoreductase, EC 1.3.3.6, 1.3.99.-, 1.3.99.13
   FADH2 + (2E)-Dodecenoyl-CoA -> FAD + Lauroyl-CoA  (cytosol)
   Genes: lic:LIC_11350 or sfla:SPHFLASMR4Y_01522 or lkm:EFP84_03675 or lkm:EFP84_15395 or lic:LIC_12551 or lil:LA_3363 or bsed:DN745_03645 or lil:LA_1930 or lic:LIC_13281 or lil:LA_3627 or laj:A0128_11770

8. Octanoyl-CoA:oxygen 2-oxidoreductase, EC 1.3.3.6, 1.3.99.-, 1.3.99.13
   FADH2 + (2E)-Octenoyl-CoA -> FAD + Octanoyl-CoA  (cytosol)
   Genes: lic:LIC_11350 or sfla:SPHFLASMR4Y_01522 or lkm:EFP84_03675 or lkm:EFP84_15395 or lic:LIC_12551 or lil:LA_3363 or bsed:DN745_03645 or lil:LA_1930 or lic:LIC_13281 or lil:LA_3627 or laj:A0128_11770

9. Decanoyl-CoA:(acceptor) 2,3-oxidoreductase, EC 1.3.3.6, 1.3.99.-, 1.3.99.13
   FADH2 + (2E)-Decenoyl-CoA -> FAD + Decanoyl-CoA  (cytosol)
   Genes: lic:LIC_11350 or sfla:SPHFLASMR4Y_01522 or lkm:EFP84_03675 or lkm:EFP84_15395 or lic:LIC_12551 or lil:LA_3363 or bsed:DN745_03645 or lil:LA_1930 or lic:LIC_13281 or lil:LA_3627 or laj:A0128_11770